Fatty Acid Degradation in an organism or community that the file does not name
Subsystem of M1_S149.asm1 (Gibbons-Lab/2023_cdiff_venturelli), a genome-scale metabolic model of an organism or community that the file does not name. It holds 7 reactions and 5 genes.
The model file names no subsystems; reactions are grouped by the subsystem or pathway that their identifiers have in BiGG, VMH, KEGG or MetaCyc, so a group may be only a fragment of its pathway.

- Crotonoyl-CoA + H+ + NADH -> Butanoyl-CoA + NAD+ in the cytosol. Acyl-CoA dehydrogenase (butanoyl-CoA) (EC 1.3.1.44, 1.3.1.9, 1.3.99.2), encoded by M1_S149_k141_124_71. KEGG R01171; MetaNetX MNXR95305.
- H+ + Trans-Hex-2-enoyl-CoA + NADH <-> Hexanoyl-CoA (n-C6:0CoA) + NAD+ in the cytosol. Acyl-CoA dehydrogenase (hexanoyl-CoA) (EC 1.3.1.44), encoded by M1_S149_k141_124_71. MetaNetX MNXR95308.
- NAD+ + Octanoyl-CoA (n-C8:0CoA) <-> H+ + NADH + Trans-Oct-2-enoyl-CoA in the cytosol. Acyl-CoA dehydrogenase (octanoyl-CoA) (EC 1.3.99.3), encoded by M1_S149_k141_124_71. MetaNetX MNXR95310.
- ATP + CoA + Tetradecanoate (n-C14:0) -> AMP + Diphosphate + Tetradecanoyl-CoA (n-C14:0CoA) in the cytosol. Fatty acid  CoA ligase  tetradecanoate, encoded by M1_S149_k141_171_126. MetaNetX MNXR99145.
- NAD+ + Tetradecanoyl-CoA (n-C14:0CoA) <-> H+ + NADH + Trans-Tetradec-2-enoyl-CoA in the cytosol. Acyl-CoA dehydrogenase (tetradecanoyl-CoA) (EC 1.3.99.3), encoded by M1_S149_k141_124_71. MetaNetX MNXR95315.
- (S)-3-Hydroxybutanoyl-CoA + 4 H+ -> Crotonyl-CoA + H2O in the cytosol. HBCH, encoded by M1_S149_k141_109_29 or M1_S149_k141_124_74.
- (R)-3-Hydroxybutyryl-CoA + H2O -> (R)-3-Hydroxybutanoate + CoA + H+ in the cytosol. R hydroxy acyl CoA thioesterase  C40, encoded by M1_S149_k141_52_111.

Genes: M1_S149_k141_124_71, M1_S149_k141_171_126, M1_S149_k141_109_29, M1_S149_k141_124_74, M1_S149_k141_52_111